One subsystem of SRR9206254.asm1 (Gibbons-Lab/2021_microbiome_course_data), a genome-scale metabolic model of an organism or community that the file does not name: 8 reactions and 4 genes.
The model file names no subsystems; reactions are grouped by the subsystem or pathway that their identifiers have in BiGG, VMH, KEGG or MetaCyc, so a group may be only a fragment of its pathway.

reaction | equation | compartment | EC | gene rule | PMID
Benzoate CoA ligase | ATP + Benzoate + Coenzyme A + 4 H+ → AMP + Benzoyl-CoA + Diphosphate | cytosol | 6.2.1.25 | k141_470_44 | -
Benzoylsuccinyl-CoA thiolase | Coenzyme A + 4 H+ + O-Succinylbenzoyl-CoA ⇌ Benzoyl-CoA + Succinyl-CoA | cytosol | - | - | -
Succinyl:benzoate CoA transferase | Benzoate + 4 H+ + Succinyl-CoA ⇌ Benzoyl-CoA + Succinate | cytosol | - | k141_483_118 | -
Succinyl:4-hydroxybenzoate CoA transferase | 4-Hydroxybenzoate + Succinyl-CoA ⇌ 4 hydroxybenoyl CoA + Succinate | cytosol | - | k141_483_118 | -
Benzylsuccinate synthase | Fumarate + Toluene ⇌ Benzylsuccinate | cytosol | 4.1.99.11 | k141_549_2 | -
2-[hydroxy(phenyl)methyl]-succinyl-CoA dehydrogenase | (Hydroxymethylphenyl)succinyl-CoA + Nicotinamide adenine dinucleotide ⇌ H+ + Nicotinamide adenine dinucleotide - reduced + O-Succinylbenzoyl-CoA | cytosol | - | k141_467_11 | -
4-hydroxybenzaldehyde dehydrogenase | 4-Hydroxybenzaldehyde + H2O + Nicotinamide adenine dinucleotide ⇌ 4-Hydroxybenzoate + 2 H+ + Nicotinamide adenine dinucleotide - reduced | cytosol | 1.2.1.28, 1.2.1.64 | - | -
4-hydroxybenzoate--coenzyme A ligase | 4-Hydroxybenzoate + ATP + Coenzyme A → 4 hydroxybenoyl CoA + AMP + Diphosphate | cytosol | 6.2.1.27 | k141_470_44 | -

Genes: k141_470_44, k141_549_2, k141_467_11, k141_483_118

Subsystem: Aromatic Compound degradation